Folate biosynthesis - Bacillus anthracis SVA11
KEGG pathway bans00790
Organism: Bacillus anthracis SVA11 (Prokaryotes > Bacteria > Bacilli > Bacillus)
Derived from the reference map by orthology, which does not show that the pathway is active here.
Class: Metabolism > Metabolism of cofactors and vitamins

Tetrahydrofolate biosynthesis, GTP => THF (module M00126, complete in this genome):
1. GTP => Formamidopyrimidine nucleoside triphosphate. GTP + H2O <=> Formamidopyrimidine nucleoside triphosphate (R00428, EC 3.5.4.16). Catalysed by GTP cyclohydrolase IA: BAPAT_1447.
2. Formamidopyrimidine nucleoside triphosphate => 2,5-Diaminopyrimidine nucleoside triphosphate. Formamidopyrimidine nucleoside triphosphate + H2O <=> 2,5-Diaminopyrimidine nucleoside triphosphate + Formate (R05046, EC 3.5.4.16). Catalysed by GTP cyclohydrolase IA: BAPAT_1447.
3. 2,5-Diaminopyrimidine nucleoside triphosphate <=> 2,5-Diamino-6-(5'-triphosphoryl-3',4'-trihydroxy-2'-oxopentyl)-amino-4-oxopyrimidine (R05048, EC 3.5.4.16). Catalysed by GTP cyclohydrolase IA: BAPAT_1447.
4. 2,5-Diamino-6-(5'-triphosphoryl-3',4'-trihydroxy-2'-oxopentyl)-amino-4-oxopyrimidine => 7,8-Dihydroneopterin 3'-triphosphate. 7,8-Dihydroneopterin 3'-triphosphate + H2O <=> 2,5-Diamino-6-(5'-triphosphoryl-3',4'-trihydroxy-2'-oxopentyl)-amino-4-oxopyrimidine (R04639, EC 3.5.4.16). Catalysed by GTP cyclohydrolase IA: BAPAT_1447.
5. 7,8-Dihydroneopterin 3'-triphosphate => Dihydroneopterin phosphate. 7,8-Dihydroneopterin 3'-triphosphate + H2O <=> Dihydroneopterin phosphate + Diphosphate (R04638, EC 3.6.1.67). Catalysed by dihydroneopterin triphosphate diphosphatase: BAPAT_2607.
6. Dihydroneopterin phosphate => 7,8-Dihydroneopterin. Reaction R04621. No gene is listed for this step.
Alternative to steps 5-6: 7,8-Dihydroneopterin 3'-triphosphate => 7,8-Dihydroneopterin. 7,8-Dihydroneopterin 3'-triphosphate + 3 H2O <=> 7,8-Dihydroneopterin + 3 Orthophosphate (R04620, EC 3.1.3.1). Catalysed by alkaline phosphatase: BAPAT_2878, BAPAT_4389.
7. 7,8-Dihydroneopterin => 6-(Hydroxymethyl)-7,8-dihydropterin. 7,8-Dihydroneopterin <=> Glycolaldehyde + 6-(Hydroxymethyl)-7,8-dihydropterin (R03504, EC 4.1.2.25). Catalysed by 7,8-dihydroneopterin aldolase/epimerase/oxygenase: BAPAT_0070.
8. 6-(Hydroxymethyl)-7,8-dihydropterin => 6-Hydroxymethyl-7,8-dihydropterin diphosphate. ATP + 6-(Hydroxymethyl)-7,8-dihydropterin <=> AMP + 6-Hydroxymethyl-7,8-dihydropterin diphosphate (R03503, EC 2.7.6.3). Catalysed by 2-amino-4-hydroxy-6-hydroxymethyldihydropteridine diphosphokinase: BAPAT_0071.
9. From the product of step 7: 6-(Hydroxymethyl)-7,8-dihydropterin => Dihydropteroate. 6-(Hydroxymethyl)-7,8-dihydropterin + 4-Aminobenzoate <=> Dihydropteroate + H2O (R03066, EC 2.5.1.15). Catalysed by dihydropteroate synthase: BAPAT_0069.
10. From the product of step 8: 6-Hydroxymethyl-7,8-dihydropterin diphosphate => Dihydropteroate. 6-Hydroxymethyl-7,8-dihydropterin diphosphate + 4-Aminobenzoate <=> Diphosphate + Dihydropteroate (R03067, EC 2.5.1.15). Catalysed by dihydropteroate synthase: BAPAT_0069.
11. Dihydropteroate => Dihydrofolate. ATP + Dihydropteroate + L-Glutamate <=> ADP + Orthophosphate + Dihydrofolate (R02237, EC 6.3.2.12, 6.3.2.17). Catalysed by dihydrofolate synthase / folylpolyglutamate synthase: BAPAT_4502.
12. Dihydrofolate <=> Tetrahydrofolate. Tetrahydrofolate + NAD+ <=> Dihydrofolate + NADH + H+ (R00936, EC 1.5.1.3). Catalysed by dihydrofolate reductase: BAPAT_2139. Alternatively: Tetrahydrofolate + NADP+ <=> Dihydrofolate + NADPH + H+ (R00939, EC 1.5.1.3). Catalysed by dihydrofolate reductase: BAPAT_2139.

PreQ1 biosynthesis, GTP => 7-Aminomethyl-7-deazaguanine (module M00988, complete in this genome):
1. GTP => Formamidopyrimidine nucleoside triphosphate. Reaction R00428 (BAPAT_1447), as in step 1 of module M00126.
2. Formamidopyrimidine nucleoside triphosphate => 2,5-Diaminopyrimidine nucleoside triphosphate. Reaction R05046 (BAPAT_1447), as in step 2 of module M00126.
3. 2,5-Diaminopyrimidine nucleoside triphosphate => 2,5-Diamino-6-(5'-triphosphoryl-3',4'-trihydroxy-2'-oxopentyl)-amino-4-oxopyrimidine. Reaction R05048 (BAPAT_1447), as in step 3 of module M00126.
4. 2,5-Diamino-6-(5'-triphosphoryl-3',4'-trihydroxy-2'-oxopentyl)-amino-4-oxopyrimidine => 7,8-Dihydroneopterin 3'-triphosphate. Reaction R04639 (BAPAT_1447), as in step 4 of module M00126.
5. 7,8-Dihydroneopterin 3'-triphosphate => 6-Carboxy-5,6,7,8-tetrahydropterin. 7,8-Dihydroneopterin 3'-triphosphate + H2O <=> 6-Carboxy-5,6,7,8-tetrahydropterin + Acetaldehyde + Triphosphate (R09959, EC 4.1.2.50). Catalysed by 6-pyruvoyltetrahydropterin/6-carboxytetrahydropterin synthase: BAPAT_1279.
6. 6-Carboxy-5,6,7,8-tetrahydropterin => 7-Carboxy-7-carbaguanine. 6-Carboxy-5,6,7,8-tetrahydropterin <=> 7-Carboxy-7-carbaguanine + Ammonia (R10002, EC 4.3.99.3). Catalysed by 7-carboxy-7-deazaguanine synthase: BAPAT_1280.
7. 7-Carboxy-7-carbaguanine => 7-Cyano-7-carbaguanine. 2 ATP + Ammonia + 7-Carboxy-7-carbaguanine <=> 2 AMP + 2 Diphosphate + 7-Cyano-7-carbaguanine (R09978, EC 6.3.4.20). Catalysed by 7-cyano-7-deazaguanine synthase: BAPAT_1278.
8. 7-Cyano-7-carbaguanine => 7-Aminomethyl-7-carbaguanine. 7-Aminomethyl-7-carbaguanine + 2 NADP+ <=> 7-Cyano-7-carbaguanine + 2 NADPH + 2 H+ (R07605, EC 1.7.1.13). Catalysed by 7-cyano-7-deazaguanine reductase: BAPAT_1281.

Molybdenum cofactor biosynthesis, GTP => molybdenum cofactor (module M00880, complete in this genome):
1. GTP => (8S)-3',8-Cyclo-7,8-dihydroguanosine 5'-triphosphate. GTP + S-Adenosyl-L-methionine + Reduced acceptor <=> (8S)-3',8-Cyclo-7,8-dihydroguanosine 5'-triphosphate + 5'-Deoxyadenosine + L-Methionine + Acceptor (R09394, EC 4.1.99.22). Catalysed by GTP 3',8-cyclase: BAPAT_2040, BAPAT_3472, BAPAT_4773.
2. (8S)-3',8-Cyclo-7,8-dihydroguanosine 5'-triphosphate => Precursor Z. (8S)-3',8-Cyclo-7,8-dihydroguanosine 5'-triphosphate + H2O <=> Precursor Z + Diphosphate (R11372, EC 4.6.1.17). Catalysed by cyclic pyranopterin monophosphate synthase: BAPAT_4771.
3. Precursor Z => Molybdopterin. Precursor Z + 2 Thiocarboxy-[sulfur-carrier protein] <=> Molybdopterin + 2 Sulfur-carrier protein (R09395, EC 2.8.1.12). Catalysed by molybdopterin synthase catalytic subunit: BAPAT_2043, BAPAT_3468, BAPAT_4768.
4. Molybdopterin => Adenylated molybdopterin. ATP + Molybdopterin <=> Diphosphate + Adenylated molybdopterin (R09726, EC 2.7.7.75). Catalysed by molybdopterin adenylyltransferase: BAPAT_4814.
5. Adenylated molybdopterin => Molybdoenzyme molybdenum cofactor. Adenylated molybdopterin + Molybdate <=> Molybdoenzyme molybdenum cofactor + AMP + H2O (R09735, EC 2.10.1.1). Catalysed by molybdopterin molybdotransferase: BAPAT_2042, BAPAT_3469, BAPAT_4770.

Further reactions:
GTP => 2,5-Diamino-6-(5-phospho-D-ribosylamino)pyrimidin-4(3H)-one. GTP + 4 H2O <=> Formate + 2,5-Diamino-6-(5-phospho-D-ribosylamino)pyrimidin-4(3H)-one + 2 Orthophosphate (R00425, EC 3.5.4.25). Catalysed by 3,4-dihydroxy 2-butanone 4-phosphate synthase / GTP cyclohydrolase II: BAPAT_4158.
7,8-Dihydroneopterin 3'-triphosphate => 6-Pyruvoyltetrahydropterin. 7,8-Dihydroneopterin 3'-triphosphate <=> 6-Pyruvoyltetrahydropterin + Triphosphate (R04286, EC 4.2.3.12). Catalysed by 6-pyruvoyltetrahydropterin/6-carboxytetrahydropterin synthase: BAPAT_1279.
7,8-Dihydroneopterin => 7,8-Dihydroxanthopterin. 7,8-Dihydroneopterin + Oxygen <=> 7,8-Dihydroxanthopterin + Formate + Glycolaldehyde (R11037, EC 1.13.11.81). Catalysed by 7,8-dihydroneopterin aldolase/epimerase/oxygenase: BAPAT_0070.
7,8-Dihydroneopterin <=> 7,8-Dihydromonapterin (R11073, EC 5.1.99.8). Catalysed by 7,8-dihydroneopterin aldolase/epimerase/oxygenase: BAPAT_0070.
Dihydrofolate <=> Folate. Dihydrofolate + NAD+ <=> Folate + NADH + H+ (R02235, EC 1.5.1.3). Catalysed by dihydrofolate reductase: BAPAT_2139.
Folate => Tetrahydrofolate. Tetrahydrofolate + 2 NAD+ <=> Folate + 2 NADH + 2 H+ (R00937, EC 1.5.1.3). Catalysed by dihydrofolate reductase: BAPAT_2139.
Tetrahydrofolate <=> THF-L-glutamate. ATP + Tetrahydrofolate + L-Glutamate <=> ADP + Orthophosphate + THF-L-glutamate (R00942, EC 6.3.2.17). Catalysed by dihydrofolate synthase / folylpolyglutamate synthase: BAPAT_4502.
Folate => Tetrahydrofolate. Tetrahydrofolate + 2 NADP+ <=> Folate + 2 NADPH + 2 H+ (R00940, EC 1.5.1.3). Catalysed by dihydrofolate reductase: BAPAT_2139.
Dihydrofolate <=> Folate. Dihydrofolate + NADP+ <=> Folate + NADPH + H+ (R02236, EC 1.5.1.3). Catalysed by dihydrofolate reductase: BAPAT_2139.
Tetrahydrobiopterin => 4a-Hydroxytetrahydrobiopterin. L-Phenylalanine + Tetrahydrobiopterin + Oxygen <=> L-Tyrosine + 4a-Hydroxytetrahydrobiopterin (R07211, EC 1.14.16.1). Catalysed by phenylalanine-4-hydroxylase: BAPAT_4401.
4a-Hydroxytetrahydrobiopterin => Dihydrobiopterin. 4a-Hydroxytetrahydrobiopterin <=> Dihydrobiopterin + H2O (R04734, EC 4.2.1.96). Catalysed by 4a-hydroxytetrahydrobiopterin dehydratase: BAPAT_4402.
7,8-Dihydrobiopterin => Tetrahydrobiopterin. Tetrahydrobiopterin + NADP+ <=> 7,8-Dihydrobiopterin + NADPH + H+ (R11765, EC 1.5.1.3). Catalysed by dihydrofolate reductase: BAPAT_2139.
Molybdoenzyme molybdenum cofactor => Guanylyl molybdenum cofactor. Molybdoenzyme molybdenum cofactor + GTP <=> Guanylyl molybdenum cofactor + Diphosphate (R11581, EC 2.7.7.77). Catalysed by molybdenum cofactor guanylyltransferase: BAPAT_4813.
4-Amino-4-deoxychorismate => 4-Aminobenzoate. 4-Amino-4-deoxychorismate <=> 4-Aminobenzoate + Pyruvate (R05553, EC 4.1.3.38). Catalysed by 4-amino-4-deoxychorismate lyase: BAPAT_0068.
Chorismate => 4-Amino-4-deoxychorismate. Chorismate + 2 L-Glutamine + H2O <=> 4-Amino-4-deoxychorismate + 2 L-Glutamate + Ammonia (R12939, EC 2.6.1.123). Catalysed by 4-amino-4-deoxychorismate synthase (2-amino-4-deoxychorismate-forming) component II: BAPAT_0067; 4-amino-4-deoxychorismate synthase (2-amino-4-deoxychorismate-forming) component I: BAPAT_0066.
THF-polyglutamate <=> THF-polyglutamate. ATP + THF-polyglutamate(n) + L-Glutamate <=> ADP + Orthophosphate + THF-polyglutamate(n+1) (R04241, EC 6.3.2.17). Catalysed by dihydrofolate synthase / folylpolyglutamate synthase: BAPAT_4502.

Compounds on the reference map, across all species:
GTP; Tetrahydrofolate; 5-Phospho-alpha-D-ribose 1-diphosphate; 4-Hydroxybenzoate; Chorismate; Glycolaldehyde; Dihydrobiopterin; Tetrahydrobiopterin; Dihydrofolate; Folate; 4-Aminobenzoate; Sepiapterin; Dihydropteroate; 5,6,7,8-Tetrahydromethanopterin; 6-(Hydroxymethyl)-7,8-dihydropterin; 2,5-Diamino-6-(5-phospho-D-ribosylamino)pyrimidin-4(3H)-one; Pyrimidodiazepine; 7,8-Dihydrobiopterin; THF-polyglutamate; 6-Pyruvoyltetrahydropterin; 6-Lactoyl-5,6,7,8-tetrahydropterin; 6-Hydroxymethyl-7,8-dihydropterin diphosphate; 7,8-Dihydroneopterin; 7,8-Dihydroneopterin 3'-triphosphate; Formamidopyrimidine nucleoside triphosphate; 2,5-Diaminopyrimidine nucleoside triphosphate; Molybdopterin; Dihydroneopterin phosphate; Neopterin; 7,8-Dihydromethanopterin; 2,5-Diamino-6-(5'-triphosphoryl-3',4'-trihydroxy-2'-oxopentyl)-amino-4-oxopyrimidine; Biopterin; THF-L-glutamate; 4-Amino-4-deoxychorismate; 4a-Hydroxytetrahydrobiopterin; 7-Cyano-7-carbaguanine; 7-Aminomethyl-7-carbaguanine; Molybdoenzyme molybdenum cofactor; Precursor Z; Tetrahydrosarcinapterin; Adenylated molybdopterin; Guanylyl molybdenum cofactor; 6-Carboxy-5,6,7,8-tetrahydropterin; 7-Carboxy-7-carbaguanine; L-threo-Tetrahydrobiopterin; 4-(beta-D-Ribofuranosyl)aniline 5'-phosphate; N-[(7,8-Dihydropterin-6-yl)methyl]-4-(beta-D-ribofuranosyl)aniline 5'-phosphate; 7,8-Dihydroneopterin 2'-phosphate; 7,8-Dihydroneopterin 2',3'-cyclic phosphate; 5,6,7,8-Tetrahydromonapterin; 7,8-Dihydromonapterin; 7,8-Dihydroxanthopterin; 7,8-Dihydromonapterin 3'-triphosphate; 4-(beta-D-Ribofuranosyl)phenol 5'-phosphate; (8S)-3',8-Cyclo-7,8-dihydroguanosine 5'-triphosphate; Cytidylyl molybdenum cofactor; Thio-molybdenum cofactor; 6-(1'-Hydroxy-2'-oxopropyl)-tetrahydropterin

Modules complete in this genome:
Tetrahydrofolate biosynthesis, GTP => THF (M00126)
Molybdenum cofactor biosynthesis, GTP => molybdenum cofactor (M00880)
PreQ1 biosynthesis, GTP => 7-Aminomethyl-7-deazaguanine (M00988)

Related pathways:
Purine metabolism; Benzoate degradation; Phenylalanine, tyrosine and tryptophan biosynthesis; One carbon pool by folate; Methane metabolism
